One subsystem of blankName (QuantitativeBiology/ai-hackathon-humangem), a genome-scale metabolic model of Homo sapiens: 441 reactions and 70 genes (part 1 of 3).

- ocosatetraenoylcarnitine [cytosol] <-> ocosatetraenoylcarnitine [mitochondria]. Transport into the Mitochondria (Carnitine), encoded by SLC25A20. MetaNetX MNXR95487.
- H2O + NAD+ + 2(S)-pristanal -> 2 H+ + NADH + (2S)-pristanic acid in the cytosol. Aldehyde Dehydrogenase (Pristanal, NAD), encoded by ALDH3A2. PMID 11591435, 8528251. Rhea 44016; MetaNetX MNXR95747.
- ATP + CoA + (2S)-pristanic acid -> AMP + PPi + Pristanoyl Coenzyme A in the cytosol. Fatty-Acid- Coenzyme A Ligase (EC 6.2.1.3), encoded by SLC27A2. PMID 11591435. MetaNetX MNXR99180.
- eicosanoylcarnitine [cytosol] <-> eicosanoylcarnitine [mitochondria]. Transport into the Mitochondria (Carnitine), encoded by SLC25A20. MetaNetX MNXR95916.
- L-palmitoylcarnitine [cytosol] <-> L-palmitoylcarnitine [mitochondria]. C160 Transport into the Mitochondria, encoded by SLC25A20. PMID 14598172. MetaNetX MNXR96385.
- palmitoleoyl-carnitine [cytosol] <-> palmitoleoyl-carnitine [mitochondria]. C161 Transport into the Mitochondria (EC 2.3.1.21), encoded by SLC25A20. MetaNetX MNXR96390.
- stearoylcarnitine [cytosol] <-> stearoylcarnitine [mitochondria]. C180 Transport into the Mitochondria, encoded by SLC25A20. PMID 14598172. MetaNetX MNXR96394.
- arachidonyl-carnitine [cytosol] <-> arachidonyl-carnitine [mitochondria]. Arachidonic Acid Transport into the Mitochondria, encoded by SLC25A20. PMID 14598172. MetaNetX MNXR96401.
- docosahexaenoylcarnitine [cytosol] <-> docosahexaenoylcarnitine [mitochondria]. C226 Transport into the Mitochondria, no gene assigned. PMID 14598172. MetaNetX MNXR96404.
- (7Z,10Z,13Z,16Z,19Z)-docosapentaenoylcarnitine [cytosol] <-> (7Z,10Z,13Z,16Z,19Z)-docosapentaenoylcarnitine [mitochondria]. Transport into the Mitochondria (Carnitine), encoded by SLC25A20. MetaNetX MNXR96772.
- (4Z,7Z,10Z,13Z,16Z)-docosapentaenoylcarnitine [cytosol] <-> (4Z,7Z,10Z,13Z,16Z)-docosapentaenoylcarnitine [mitochondria]. Transport into the Mitochondria (Carnitine) (EC 3.5.4.12), encoded by SLC25A20. MetaNetX MNXR97197.
- eicosatrienoylcarnitine [cytosol] <-> eicosatrienoylcarnitine [mitochondria]. Transport into the Mitochondria (Carnitine), encoded by SLC25A20. MetaNetX MNXR97503.
- 2,6-dimethylheptanoyl-carnitine [cytosol] <-> 2,6-dimethylheptanoyl-carnitine [mitochondria]. Transport of 2, 6 Dimethylheptanoyl Carnitine, Mitochondrial (EC 2.5.1.1), no gene assigned. MetaNetX MNXR97522.
- 4,8-dimethylnonanoylcarnitine [cytosol] <-> 4,8-dimethylnonanoylcarnitine [mitochondria]. 4, 8 Dimethylnonanoyl Carnitine Transport, Mitochondrial (EC 2.3.1.21), no gene assigned. PMID 9299016, 9819701. MetaNetX MNXR96433.
- (8Z,11Z,14Z,17Z)-eicosatetraenoylcarnitine [cytosol] <-> (8Z,11Z,14Z,17Z)-eicosatetraenoylcarnitine [mitochondria]. Transport of 8Z,11Z,14Z,17Z-Eicosatetraenoylcarnitine, Mitochondrial, encoded by SLC25A20. MetaNetX MNXR97911.
- H2O + Cis-Tetradec-7-Enoyl-[Acyl-Carrier Protein] (N-C14:1) <-> (9E)-tetradecenoic acid + [ACP] + H+ in the cytosol. Fatty-Acyl-Acp Hydrolase (EC 3.1.2.14), encoded by OLAH. PMID 9159116. MetaNetX MNXR99093.
- H2O + Cis-Hexadec-9-Enoyl-[Acyl-Carrier Protein] (N-C16:1) <-> [ACP] + H+ + palmitolate in the cytosol. Fatty-Acyl-Acp Hydrolase (EC 3.1.2.14), encoded by OLAH. PMID 9159116. MetaNetX MNXR99103.
- H2O + Octadecanoyl-ACP (N-C18:0ACP) <-> [ACP] + H+ + stearate in the cytosol. Fatty-Acyl-Acp Hydrolase (EC 3.1.2.14), encoded by OLAH. PMID 9159116. MetaNetX MNXR99106.
- H2O + Cis-Octadec-11-Enoyl-[Acyl-Carrier Protein] (N-C18:1) <-> [ACP] + H+ + oleate in the cytosol. Fatty-Acyl-Acp Hydrolase (EC 3.1.2.14), encoded by OLAH. PMID 9159116. MetaNetX MNXR99113.
- H2O + Linoleic Acid ACP (All Cis) <-> [ACP] + H+ + linoleate in the cytosol. Fatty-Acyl-Acp Hydrolase (EC 3.1.2.14), no gene assigned. PMID 9159116. MetaNetX MNXR99116.
- H2O + Linoelaidic Acid ACP (All Trans) <-> (6Z,9Z)-octadecadienoic acid + [ACP] + H+ in the cytosol. Fatty-Acyl-Acp Hydrolase (EC 3.1.2.14), no gene assigned. PMID 9159116. MetaNetX MNXR99117.
- H2O + Octadecynoyl-ACP (N-C18:2ACP) <-> [ACP] + H+ + Octadecadienoate (N-C18:2) in the cytosol. Fatty-Acyl-Acp Hydrolase (EC 3.1.2.14), encoded by OLAH. PMID 9159116. MetaNetX MNXR99118.
- ATP + CoA + palmitolate -> AMP + PPi + (2E)-hexadecenoyl-CoA in the cytosol. Long-Chain-Fatty-Acid---Coa Ligase (EC 6.2.1.3), encoded by ACSL4 or ACSL3 or ACSBG2 or SLC27A2 or ACSL1 or ACSL6 or ACSL5. PMID 8584017. MetaNetX MNXR105452.
- L-carnitine + (2E)-hexadecenoyl-CoA <-> CoA + hexadecenoylcarnitine(9) in the cytosol. Carnitine O-Palmitoyltransferase (EC 2.3.1.21), encoded by CPT1A or CPT1C or CPT1B. MetaNetX MNXR96388.
- hexadecenoylcarnitine(9) [cytosol] <-> hexadecenoylcarnitine(9) [mitochondria]. C161 Transport into the Mitochondria (EC 2.3.1.21), encoded by SLC25A20. MetaNetX MNXR96389.
- CoA + hexadecenoylcarnitine(9) <-> (2E)-hexadecenoyl-CoA + L-carnitine in the mitochondria. C161 Transport into the Mitochondria (EC 2.3.1.21), encoded by CPT2. MetaNetX MNXR96388.
- (2E)-hexadecenoyl-CoA + 4 CoA + 3 FAD + 4 H2O + 4 NAD+ -> 4 acetyl-CoA + 3 FADH2 + 4 H+ + 4 NADH + octanoyl-CoA in the mitochondria. Beta Oxidation Fatty Acid (EC 4.2.1.74), encoded by ACADM or ACADS. MetaNetX MNXR99301.
- CoA + 3-Oxo-Cis-8-Tetradecenoyl Coenzyme A <-> acetyl-CoA + Cis-6-Dodecenoyl Coenzyme A in the mitochondria. Acetyl Coenzyme A C-Acyltransferase (EC 2.3.1.16), encoded by HADHA or HADHB or ACAA2. PMID 10407780, 7775433.
- O2 + Cis-6-Dodecenoyl Coenzyme A -> H2O2 + trans,cis-lauro-2,6-dienoyl-CoA in the mitochondria. Acyl Coenzyme A Oxidase (EC 1.3.3.6), encoded by ACOX1. PMID 11356164, 7775433.
- NADP+ + octanoyl-CoA <-> (2E)-octenoyl-CoA + H+ + NADPH in the mitochondria. Trans-Oct-2-Enoyl Coenzyme A Reductase (EC 1.3.1.38), encoded by MECR. PMID 12654921. Rhea 44955, 44952.
- NADP+ + palmitoyl-CoA <-> (2E)-hexadecenoyl-CoA + H+ + NADPH in the mitochondria. Trans-Hexadec-2-Enoyl Coenzyme A Reductase (EC 1.3.1.38), encoded by MECR. PMID 12654921. MetaNetX MNXR95375.
- CoA + octadecenoylcarnitine(5) <-> L-carnitine + oleoyl-CoA in the mitochondria. Transport of Octadecenoyl Coenzyme A into Mitochondrial Matrix (EC 2.3.1.21), encoded by CPT2. PMID 1528846, 1988962. MetaNetX MNXR96396.
- (9E)-octadecenoylcarnitine + CoA <-> (2E)-octadecenoyl-CoA + L-carnitine in the mitochondria. Carnitine Transferase (EC 2.6.1.1), encoded by CPT2. MetaNetX MNXR97913.
- (2E)-octadecenoyl-CoA + 5 CoA + 4 FAD + 5 H2O + 5 NAD+ -> 5 acetyl-CoA + 4 FADH2 + 5 H+ + 5 NADH + octanoyl-CoA in the mitochondria. Beta Oxidation Fatty Acid (EC 4.2.1.74), encoded by ACADM or ACADS. MetaNetX MNXR99315.
- CoA + hexacosanoylcarnitine <-> L-carnitine + hexacosanoyl-CoA in the mitochondria. Carnitine Transferase, encoded by CPT2. MetaNetX MNXR100616.
- CoA + tetracosanoylcarnitine <-> L-carnitine + tetracosanoyl-CoA in the mitochondria. Transport into the Mitochondria (Carnitine), encoded by CPT2. MetaNetX MNXR101063.
- CoA + Alpha-Linolenyl Carnitine <-> L-carnitine + linolenoyl-CoA in the mitochondria. Carnitine Transferase, encoded by CPT2. MetaNetX MNXR101108.
- CoA + (15Z)-tetracosenoylcarnitine <-> L-carnitine + (15Z)-tetracosenoyl-CoA in the mitochondria. Carnitine Transferase (EC 2.1.1.28), encoded by CPT2. MetaNetX MNXR102022.
- CoA + (9Z,12Z,15Z,18Z,21Z)-tetracosapentaenoylcarnitine <-> L-carnitine + (9Z,12Z,15Z,18Z,21Z)-tetracosapentaenoyl-CoA in the mitochondria. Carnitine Transferase, encoded by CPT2. MetaNetX MNXR104785.
- CoA + (6Z,9Z,12Z,15Z,18Z)-tetracosapentaenoylcarnitine <-> L-carnitine + (6Z,9Z,12Z,15Z,18Z)-tetracosapentaenoyl-CoA in the mitochondria. Carnitine Transferase, encoded by CPT2. MetaNetX MNXR104789.
- CoA + (9Z,12Z,15Z,18Z)-tetracosatetraenoylcarnitine <-> L-carnitine + (9Z,12Z,15Z,18Z)-tetracosatetraenoyl-CoA in the mitochondria. Carnitine Transferase (EC 3.6.1.15), encoded by CPT2. MetaNetX MNXR104793.
- L-carnitine [mitochondria] + propanoyl-CoA [cytosol] <-> L-carnitine [cytosol] + propanoyl-CoA [mitochondria]. Active Transport, no gene assigned. PMID 12133002, 4475632, 5810070. MetaNetX MNXR105469.
- L-carnitine + oleoyl-CoA <-> CoA + octadecenoylcarnitine(5) in the cytosol. Transport of Octadecenoyl Coenzyme A into Mitochondrial Matrix (EC 2.3.1.21), encoded by CPT1A or CPT1C or CPT1B. PMID 1988962. MetaNetX MNXR96396.
- octadecenoylcarnitine(5) [cytosol] <-> octadecenoylcarnitine(5) [mitochondria]. C181 Transport into the Mitochondria (EC 2.3.1.21), encoded by SLC25A20. PMID 14598172. MetaNetX MNXR96397.
- (2E)-octadecenoyl-CoA + L-carnitine <-> (9E)-octadecenoylcarnitine + CoA in the cytosol. Carnitine O-Palmitoyltransferase (EC 2.3.1.21), encoded by CPT1A or CPT1C or CPT1B. MetaNetX MNXR97913.
- (9E)-octadecenoylcarnitine [cytosol] <-> (9E)-octadecenoylcarnitine [mitochondria]. Transport of (9E)-Octadecenoylcarnitine, Mitochondrial (EC 2.3.1.21), encoded by SLC25A20. MetaNetX MNXR97914.
- L-carnitine + linolenoyl-CoA <-> CoA + Alpha-Linolenyl Carnitine in the cytosol. Carnitine O-Palmitoyltransferase (EC 2.3.1.21), encoded by CPT1A or CPT1C or CPT1B. MetaNetX MNXR101108.
- Alpha-Linolenyl Carnitine [cytosol] <-> Alpha-Linolenyl Carnitine [mitochondria]. Transport into the Mitochondria (Carnitine), encoded by SLC25A20. MetaNetX MNXR101109.
- decanoyl-CoA + L-carnitine <-> CoA + Decanoyl Carnitine in the cytosol. Production of Decanoylcarnitine, encoded by CPT1A or CPT1C or CPT1B. PMID 18767270, 18075239.
- L-carnitine + Decenoyl Coenzyme A <-> CoA + Decenoyl Carnitine in the cytosol. Production of Decenoylcarnitine, encoded by CPT1A or CPT1C or CPT1B. PMID 7551818.
- L-carnitine + Decadienoyl Coenzyme A <-> CoA + Decadienoyl Carnitine in the cytosol. Production of Decadienoylcarnitine, encoded by CPT1A or CPT1C or CPT1B. PMID 19578400.
- L-carnitine + Sebacoyl Coenzyme A <-> CoA + Sebacoyl Carnitine in the cytosol. Production of Sebacoylcarnitine, encoded by CPT1A or CPT1C or CPT1B. PMID 20173117. MetaNetX MNXR96375.
- Sebacoyl Carnitine [peroxisome] <-> Sebacoyl Carnitine [cytosol]. Transport of Sebacoyl Carnitine into Cytosol, encoded by SLC25A20. PMID 18264800, 11001805, 10486279, 11257506. MetaNetX MNXR96374.
- L-carnitine + (S)-hydroxydecanoyl-CoA <-> CoA + 3-Hydroxydecanoylcarnitine in the cytosol. Production of 3-Ohdecanoylcarnitinec, encoded by CPT1A or CPT1C or CPT1B. PMID 10657396, 15794660. MetaNetX MNXR96376.
- L-carnitine + (2E)-dodecenoyl-CoA <-> CoA + Dodecenoyl Carnitine in the cytosol. Production of Dodecenoylcarnitine, encoded by CPT1A or CPT1C or CPT1B. PMID 18678604.
- L-carnitine + (S)-3-hydroxydodecanoyl-CoA <-> CoA + 3-Hydroxydodecanoylcarnitine in the cytosol. Production of 3-Ohdodecanoylcarnitinec, encoded by CPT1A or CPT1C or CPT1B. PMID 10657396, 15794660. MetaNetX MNXR96379.
- L-carnitine + Tetradecenoyl Coenzyme A <-> CoA + Tetradecenoyl Carnitine in the cytosol. Production of Tetradecenoylcarnitine, encoded by CPT1A or CPT1C or CPT1B. PMID 19327992, 18670371, 15466478, 11433098.
- L-carnitine + 3-Hydroxy Tetradecenoyl-7 Coenzyme A <-> CoA + 3-Hydroxy Tetradecenoyl-7-Carnitine in the cytosol. Production of 3-Hydroxytetradecenoyl Carnitine, encoded by CPT1A or CPT1C or CPT1B. PMID 21281499.
- L-carnitine + Tetradecadienoyl Coenzyme A <-> CoA + Tetradecadienoyl Carnitine in the cytosol. Production of Tetradecadienoylcarnitine, encoded by CPT1A or CPT1C or CPT1B. PMID 11433098.
- L-carnitine + 3-Hydroxy Trans5,8Tetradecadienoyl Coenzyme A <-> CoA + 3-Hydroxy Trans5,8Tetradecadienoyl Carnitine in the cytosol. Production of 3-Hydroxytetradeca Dienoyl Carnitine, encoded by CPT1A or CPT1C or CPT1B. PMID 21281499.
- L-carnitine + (S)-3-hydroxytetradecanoyl-CoA <-> CoA + 3-Hydroxy-Tetradecanoyl Carnitine in the cytosol. Production of 3-Hydroxytetradecanoylcarnitine, encoded by CPT1A or CPT1C or CPT1B. PMID 15896654. MetaNetX MNXR96382.
- L-carnitine + 3-Hydroxyhexadecenoyl Coenzyme A <-> CoA + 3-Hydroxyhexadecenoylcarnitine in the cytosol. Production of 3-Hydroxyhexadecenoylcarnitine, encoded by CPT1A or CPT1C or CPT1B. PMID 15794660.
- L-carnitine + 3-Hydroxy Trans7,10-Hexadecadienoyl Coenzyme A <-> CoA + 3-Hydroxy Trans7,10-Hexadecadienoyl Carnitine in the cytosol. Production of 3-Hydroxy Hexadecadienoyl Carnitine, encoded by CPT1A or CPT1C or CPT1B. PMID 21281499.
- L-carnitine + Hexadecanedioyl Coenzyme A <-> CoA + Hexadecanedioic Acid Mono-L-Carnitine Ester in the cytosol. Production of Hexadecanedioylcarnitine, encoded by CPT1A or CPT1C or CPT1B. PMID 20173117. Journal of lipid research vol 15(1974)
- L-carnitine + 3-Hydroxyhexadecanoyl Coenzyme A <-> CoA + 3-Hydroxyhexadecanoylcarnitine in the cytosol. Production of 3-Hydroxyhexadecanoylcarnitinec, encoded by CPT1A or CPT1C or CPT1B. PMID 15794660. MetaNetX MNXR96392.
- L-carnitine + 3-Hydroxyoctadecenoyl Coenzyme A <-> CoA + 3-Hydroxy-Octadecenoyl Carnitine in the cytosol. Production of 3-Hydroxyoctadecenoylcarnitinec, encoded by CPT1A or CPT1C or CPT1B. PMID 15794660.
- L-carnitine + 3-Hydroxyoctadecadienoyl Coenzyme A <-> CoA + 3-Hydroxyoctadecadienoylcarnitine in the cytosol. Production of 3-Hydroxyoctadecadienoylcarnitine, encoded by CPT1A or CPT1C or CPT1B. PMID 15794660.
- L-carnitine + (S)-3-Hydroxyoctadecanoyl Coenzyme A <-> CoA + 3-Hydroxyoctadecanoyl Carnitine in the cytosol. Production of 3-Hydroxyoctadecanoylcarnitine, encoded by CPT1A or CPT1C or CPT1B. PMID 7977144.
- L-carnitine + (R)-3-hydroxybutanoyl-CoA <-> CoA + 3-Hydroxy Butyryl Carnitine in the cytosol. Production of 3-Hydroxybytyryl Carnitinec, encoded by CPT1A or CPT1C or CPT1B. PMID 17442642. MetaNetX MNXR96417.
- L-carnitine + isovaleryl-CoA <-> CoA + Isovaleryl Carnitine in the cytosol. Production of Isovalerylcarnitine, encoded by CPT1A or CPT1C or CPT1B. PMID 20807522, 20591710. MetaNetX MNXR96421.
- L-carnitine + tiglyl-CoA <-> CoA + Tiglyl Carnitine in the cytosol. Production of Tiglylcarnitine, encoded by CPT1A or CPT1C or CPT1B. PMID 8930414, 14518824. MetaNetX MNXR96422.
- hexanoyl-CoA + L-carnitine <-> CoA + Hexanoyl Carnitine in the cytosol. Production of Hexanoylcarnitine, encoded by CPT1A or CPT1C or CPT1B. PMID 8214594, 8496747, 8491807.
- L-carnitine + Adipoyl Coenzyme A <-> CoA + Adipoyl Carnitine in the cytosol. Production of Adipoylcarnitine, encoded by CPT1A or CPT1C or CPT1B. MetaNetX MNXR95475.
- Adipoyl Carnitine [peroxisome] <-> Adipoyl Carnitine [cytosol]. Transport of Adipoyl Carnitine into Cytosol, encoded by SLC25A20. PMID 18264800, 11001805, 10486279, 11257506. MetaNetX MNXR96424.
- L-carnitine + Octenoyl Coenzyme A <-> CoA + Octenoyl Carnitine in the cytosol. Production of Ocetenoylcarnitine, encoded by CPT1A or CPT1C or CPT1B. PMID 16046200.
- L-carnitine + Suberyl Coenzyme A <-> CoA + Suberyl Carnitine in the cytosol. Production of Suberylcarnitine, encoded by CPT1A or CPT1C or CPT1B. MetaNetX MNXR96430.
- Suberyl Carnitine [peroxisome] <-> Suberyl Carnitine [cytosol]. Transport of Suberyl Carnitine into Cytosol, encoded by SLC25A20. PMID 18264800, 11001805, 10486279, 11257506. MetaNetX MNXR96431.
- L-carnitine + Dodecanedioyl Coenzyme A <-> CoA + Dodecanedioyl Carnitine in the cytosol. Formation of Dodecanedioyl Carnitine, encoded by CPT1A or CPT1C or CPT1B. PMID 16146704.
- Dodecanedioyl Carnitine [peroxisome] <-> Dodecanedioyl Carnitine [cytosol]. Transport of Dodecanedioyl Carnitine into Cytosol, encoded by SLC25A20. PMID 18264800, 11001805, 10486279, 11257506.
- L-carnitine + succinyl-CoA <-> CoA + Succinyl Carnitine in the cytosol. Succ->C4Dcc, encoded by CPT1A or CPT1C or CPT1B. PMID 15060085.
- Succinyl Carnitine [peroxisome] <-> Succinyl Carnitine [cytosol]. Transport of Succinyl Carnitine into Cytosol, encoded by SLC25A20. PMID 18264800, 11001805, 10486279, 11257506. MetaNetX MNXR96416.
- H+ + L-carnitine + glutaryl-CoA <-> CoA + Glutaryl Carnitine in the cytosol. Production of Glutaryl Carnitine, encoded by CPT1A or CPT1C or CPT1B. PMID 16602100. http://www.perkinelmergenetics.com/GlutaricAcidemiaTypeI.html
- L-carnitine + 3-Hydroxyisovaleryl Coenzyme A <-> CoA + 3-Hydroxy-Isovaleryl Carnitine in the cytosol. (3-Hydroxyisovalerylcoa->3-Hydroxyisovalerylcarnitine), encoded by CPT1A or CPT1C or CPT1B. PMID 8582058. http://www.perkinelmergenetics.com/3Hydroxy3MethylglutarylCoALyaseDeficiency.html
- L-carnitine + 11-Octadecenoyl Coenzyme A <-> CoA + 11-Octadecenoyl Carnitine in the cytosol. Transport of 11-Octadecenoyl Carnitine into the Mitochondrial Matrix, encoded by CPT1A or CPT1C or CPT1B. PMID 10856709, 9063439, 11257506. MetaNetX MNXR102139.
- 11-Octadecenoyl Carnitine [cytosol] <-> 11-Octadecenoyl Carnitine [mitochondria]. Transport of 11-Octadecenoyl Carnitine into the Mitochondrial Matrix, encoded by SLC25A20. PMID 10856709, 9063439, 11257506. MetaNetX MNXR102140.
- CoA + 11-Octadecenoyl Carnitine <-> L-carnitine + 11-Octadecenoyl Coenzyme A in the mitochondria. Transport of 11-Octadecenoyl Carnitine into the Mitochondrial Matrix, encoded by CPT2. PMID 10856709, 9063439, 11257506. MetaNetX MNXR102139.
- CoA + Octadecenoyl Carnitine (Hypothetical, Position Of Double Bond Unknown) <-> L-carnitine + Octadecenoyl Coenzyme A in the mitochondria. Transport of Octadecenoyl Coenzyme A into Mitochondrial Matrix, encoded by CPT2. PMID 10856709, 9063439, 11257506.
- FAD + H2O + Octadecenoyl Coenzyme A -> FADH2 + 3-Hydroxyoctadecenoyl Coenzyme A in the mitochondria. Fatty Acid Beta Oxidation (C18:1->C18:1Oh), Mitochondrial, encoded by ACADVL and HADHA. PMID 9510849.
- 3-Hydroxyoctadecenoyl Coenzyme A [mitochondria] <-> 3-Hydroxyoctadecenoyl Coenzyme A [cytosol]. Transport of 3-Hydroxyoctadecenoylcoa from Mitochondria into the Cytosol, encoded by DBI. PMID 20511713, 11859412, 16908521, 8001684.
- 5 CoA + 4 FAD + 5 H2O + 5 NAD+ + 11-Octadecenoyl Coenzyme A -> 5 acetyl-CoA + 4 FADH2 + 5 H+ + 5 NADH + octanoyl-CoA in the mitochondria. Beta Oxidation Fatty Acid (EC 4.2.1.74), encoded by ACADM or ACADS. MetaNetX MNXR99316.
- CoA + FAD + H2O + NAD+ + 11-Octadecenoyl Coenzyme A -> acetyl-CoA + FADH2 + H+ + NADH + palmitoleoyl-CoA in the mitochondria. Fatty Acid Beta Oxidation (C18:1->C16:1), Mitochondrial, encoded by ACADVL and HADHA and HADHB. PMID 20195903, 20490924, 17143551.
- 4 CoA + 3 FAD + 4 H2O + 4 NAD+ + palmitoleoyl-CoA -> 4 acetyl-CoA + 3 FADH2 + 4 H+ + 4 NADH + octanoyl-CoA in the mitochondria. Beta Oxidation Fatty Acid (EC 4.2.1.74), encoded by ACADM or ACADS. MetaNetX MNXR99302.
- CoA + FAD + H2O + NAD+ + palmitoleoyl-CoA -> acetyl-CoA + FADH2 + H+ + NADH + 7-Tetradecenoyl Coenzyme A in the mitochondria. Fatty Acid Beta Oxidation (C16:1->C14:1), Mitochondrial, encoded by ACADVL and HADHA and HADHB. PMID 20195903, 20490924, 17143551.
- CoA + FAD + H2O + NAD+ + 7-Tetradecenoyl Coenzyme A -> acetyl-CoA + FADH2 + H+ + NADH + 5-Dodecenoyl Coenzyme A in the mitochondria. Fatty Acid Beta Oxidation (C14:1->C12:1), Mitochondrial, encoded by ACADVL and HADHA and HADHB. PMID 20195903, 20490924, 17143551.
- CoA + FAD + H2O + NAD+ + 5-Dodecenoyl Coenzyme A -> acetyl-CoA + FADH2 + H+ + NADH + trans-3-decenoyl-CoA in the mitochondria. Fatty Acid Beta Oxidation (C12:1->C10:1), Mitochondrial, encoded by ACADM and ECHS1 and HADH and ACAA2. PMID 20195903, 20490924, 17143551.
- FAD + H2O + 7-Tetradecenoyl Coenzyme A -> FADH2 + 3-Hydroxy Tetradecenoyl-7 Coenzyme A in the mitochondria. Fatty Acid Beta Oxidation (C14:1->C14:1Oh), Mitochondrial, encoded by ACADVL and HADHA. PMID 21281499.
- 3-Hydroxy Tetradecenoyl-7 Coenzyme A [mitochondria] <-> 3-Hydroxy Tetradecenoyl-7 Coenzyme A [cytosol]. Transport of 3-Hydroxytetradecenoyl Coenzyme A from Mitochondria into Cytosol, encoded by DBI. PMID 20511713, 11859412, 16908521, 8001684.
- FAD + H2O + palmitoleoyl-CoA -> FADH2 + 3-Hydroxyhexadecenoyl Coenzyme A in the mitochondria. Production of 3-Hydroxyhexadecenoylcoa, encoded by ACADVL and HADHA. PMID 9510849, 10657369.
- 3-Hydroxyhexadecenoyl Coenzyme A [mitochondria] <-> 3-Hydroxyhexadecenoyl Coenzyme A [cytosol]. Transport of 3-Hydroxyhexadecenoylcoa from Mitochondria into the Cytosol, encoded by DBI. PMID 20511713, 11859412, 16908521, 8001684.
- L-carnitine + Octadecenoyl Coenzyme A <-> CoA + Octadecenoyl Carnitine (Hypothetical, Position Of Double Bond Unknown) in the cytosol. Transport of Octadecenoyl Coenzyme A into Mitochondrial Matrix, encoded by CPT1A or CPT1C or CPT1B. PMID 10856709, 9063439, 11257506.
- Octadecenoyl Carnitine (Hypothetical, Position Of Double Bond Unknown) [cytosol] <-> Octadecenoyl Carnitine (Hypothetical, Position Of Double Bond Unknown) [mitochondria]. Transport of Octadecenoyl Coenzyme A into Mitochondrial Matrix, encoded by SLC25A20. PMID 10856709, 9063439, 11257506.
- CoA + FAD + H2O + linolenoyl-CoA + NAD+ -> acetyl-CoA + FADH2 + H+ + NADH + 7,10,13-Hexadecatrienoyl Coenzyme A in the mitochondria. Fatty Acid Beta Oxidation (C18:3->C16:3), Mitochondrial, encoded by ACADVL and HADHA and HADHB. PMID 20195903, 20490924, 17143551.
- CoA + FAD + H2O + NAD+ + 7,10,13-Hexadecatrienoyl Coenzyme A -> acetyl-CoA + FADH2 + H+ + NADH + 5,8,11-Tetradecatrienoyl Coenzyme A in the mitochondria. Fatty Acid Beta Oxidation (C16:3->C14:3), Mitochondrial, encoded by ACADVL and HADHA and HADHB. PMID 20195903, 20490924, 17143551.
- CoA + FAD + H2O + NAD+ + 5,8,11-Tetradecatrienoyl Coenzyme A -> acetyl-CoA + FADH2 + H+ + NADH + 3,6,9-Dodecatrienoyl Coenzyme A in the mitochondria. Fatty Acid Beta Oxidation (C14:3->C12:3), Mitochondrial, encoded by ACADVL and HADHA and HADHB. PMID 20195903, 20490924, 17143551.
- 3,6,9-Dodecatrienoyl Coenzyme A -> 2,6,9-Dodecatrienoyl Coenzyme A in the mitochondria. Isomerization (C12:3), Mitochondrial, encoded by ECI1. PMID 15351645.
- CoA + H2O + NAD+ + 2,6,9-Dodecatrienoyl Coenzyme A -> acetyl-CoA + H+ + NADH + 4,7-Decadienoyl Coenzyme A in the mitochondria. Fatty Acid Beta Oxidation (C12:3->C10:2), Mitochondrial, encoded by ECHS1 and HADH and ACAA2. PMID 20195903, 20490924, 17143551.
- FAD + 4,7-Decadienoyl Coenzyme A -> FADH2 + 2,4,7-Decatrienoyl Coenzyme A in the mitochondria. Fatty Acid Beta Oxidation (C10:2->C10:3), Mitochondrial, encoded by ACADM. PMID 15337167.
- H+ + NADPH + 2,4,7-Decatrienoyl Coenzyme A -> NADP+ + 3,7-Decadienoyl Coenzyme A in the mitochondria. Fatty Acid Beta Oxidation (C10:3->C10:2), Mitochondrial, encoded by DECR1. PMID 7818482.
- 3,7-Decadienoyl Coenzyme A -> 2,7-Decadienoyl Coenzyme A in the mitochondria. Isomerization (C10:2), Mitochondrial, encoded by ECI1. PMID 15351645.
- CoA + H2O + NAD+ + 2,7-Decadienoyl Coenzyme A -> acetyl-CoA + H+ + NADH + 5-Octenoyl Coenzyme A in the mitochondria. Fatty Acid Beta Oxidation (C10:2->C8:1), Mitochondrial, encoded by ECHS1 and HADH and ACAA2. PMID 20195903, 20490924, 17143551.
- CoA + FAD + H2O + NAD+ + 5-Octenoyl Coenzyme A -> acetyl-CoA + FADH2 + H+ + NADH + 3-Hexenoyl Coenzyme A in the mitochondria. Fatty Acid Beta Oxidation (C8:1->C6:1), Mitochondrial, encoded by ACADM and ECHS1 and HADH and ACAA2. PMID 20195903, 20490924, 17143551.
- 3-Hexenoyl Coenzyme A -> (2E)-hexenoyl-CoA in the mitochondria. Isomerization (C6:1), Mitochondrial, encoded by ECI1. PMID 15351645.
- (2E)-hexenoyl-CoA + H+ + NADPH <-> hexanoyl-CoA + NADP+ in the mitochondria. Trans-Hex-2-Enoyl Coenzyme A Reductase (EC 1.3.1.38), encoded by MECR. PMID 12654921. Rhea 44959, 44956; MetaNetX MNXR95370.
- H2O + hexanoyl-CoA -> CoA + H+ + hexanoic acid in the mitochondria. Hexanoyl-CoA hydrolase, Mitochondrial, encoded by ACOT9.
- H2O + 7,10,13-Hexadecatrienoyl Coenzyme A -> CoA + H+ + (Z,Z,Z)-7,10,13-Hexadecatrienoic Acid in the mitochondria. Hydrolysis of 7, 10, 13-Hexadecatrienoylcoa to 7, 10, 13-Hexadecatrienoic Acid (EC 3.1.2.2), encoded by ACOT7 or ACOT8 or ACOT13 or ACOT2. PMID 11755680.
- 5 CoA + 4 FAD + 5 H2O + 5 NAD+ + oleoyl-CoA -> 5 acetyl-CoA + 4 FADH2 + 5 H+ + 5 NADH + octanoyl-CoA in the mitochondria. Beta Oxidation Fatty Acid (EC 4.2.1.74), encoded by ACADM or ACADS. MetaNetX MNXR99317.
- ATP + CoA + elaidate -> (2E)-octadecenoyl-CoA + AMP + PPi in the cytosol. Fatty-Acid- Coenzyme A Ligase (EC 6.2.1.3), encoded by ACSL1. PMID 15292367. MetaNetX MNXR99171.
- ATP + CoA + butyrate -> AMP + butyryl-CoA + PPi in the mitochondria. Fatty-Acid- Coenzyme A Ligase (Butanoate), Mitochondrial (EC 6.2.1.2), encoded by ACSM1. PMID 11470804, 3297476. MetaNetX MNXR99200.
- CoA + H2O + NAD+ + 4,8-Dimethylnonanoyl Coenzyme A -> acetyl-CoA + 3 H+ + NADH + 2,6-Dimethylheptanoyl Coenzyme A in the mitochondria. Beta Oxidation of Long Chain Fatty Acid (EC 1.3.99.3), encoded by ACADM. PMID 9819701. MetaNetX MNXR99270.
- 7 CoA + 7 FAD + 7 H2O + heptadecanoyl-CoA + 7 NAD+ -> 7 acetyl-CoA + 7 FADH2 + 7 H+ + 7 NADH + propanoyl-CoA in the mitochondria. Beta Oxidation of Long Chain Fatty Acid (Odd Chain) (EC 1.3.99.3), encoded by ACADM. PMID 2565344. MetaNetX MNXR99312.
- (6Z,9Z)-octadecadienoyl-CoA + 5 CoA + 3 FAD + 5 H2O + 5 NAD+ -> 5 acetyl-CoA + 3 FADH2 + 5 H+ + 5 NADH + octanoyl-CoA in the mitochondria. Beta Oxidation of Fatty Acid (EC 4.2.1.74), encoded by ACADM or ACADS. MetaNetX MNXR99322.
- 5 CoA + 2 FAD + gamma-linolenoyl-CoA + 5 H2O + 5 NAD+ -> 5 acetyl-CoA + 2 FADH2 + 5 H+ + 5 NADH + octanoyl-CoA in the peroxisome. Beta Oxidation of Long Chain Fatty Acid (EC 4.2.1.74), encoded by (ACAA1 and HSD17B4 and ACOX1) or (ACAA1 and EHHADH and ACOX1). MetaNetX MNXR99326.
- 3-oxo-all-cis-6,9,12,15,18-tetracosapentaenoyl-CoA + CoA + 2 H+ <-> acetyl-CoA + (7Z,10Z,13Z,16Z)-docosatetraenoyl-CoA in the peroxisome. Acetyl Coenzyme A C-Acyltransferase (EC 2.3.1.16), encoded by ACAA1. PMID 11734209.
- CoA + FAD + H2O + NAD+ + (7Z,10Z,13Z,16Z)-docosatetraenoyl-CoA -> acetyl-CoA + arachidonyl-CoA + FADH2 + H+ + NADH in the peroxisome. Beta Oxidation of Long Chain Fatty Acid (EC 4.2.1.74), encoded by (ACAA1 and HSD17B4 and ACOX1) or (ACAA1 and EHHADH and ACOX1). MetaNetX MNXR99350.
- arachidonyl-CoA + L-carnitine -> CoA + arachidonyl-carnitine in the peroxisome. Palmitoyl Coenzyme A:L-Carnitine O-Palmitoyltransferase (EC 2.3.1.21), encoded by CPT1A and CPT2. PMID 1735445, 1988962, 2355017, 6361812, 7892212. MetaNetX MNXR96400.
- H2O + (7Z,10Z,13Z,16Z)-docosatetraenoyl-CoA -> CoA + H+ + adrenic acid in the peroxisome. Peroxisomal Acyl Coenzyme A Thioesterase (EC 4.1.1.65), encoded by ACOT2. PMID 10944470. MetaNetX MNXR103329.
- CoA + FAD + H2O + NAD+ + octanoyl-CoA -> acetyl-CoA + FADH2 + H+ + hexanoyl-CoA + NADH in the peroxisome. Fatty Acid Beta Oxidation (C8->C6), Peroxisomal, encoded by ACAA1 and EHHADH and HSD17B4 and ACOX1. PMID 11411544.
- CoA + FAD + H2O + hexanoyl-CoA + NAD+ -> acetyl-CoA + butyryl-CoA + FADH2 + H+ + NADH in the peroxisome. Fatty Acid Beta Oxidation (C6->C4), Peroxisomal, encoded by ACAA1 and EHHADH and HSD17B4 and ACOX1. PMID 11356164.
- H2O + hexanoyl-CoA -> CoA + H+ + hexanoic acid in the peroxisome. Hexanoyl-CoA hydrolase, Peroxisome, encoded by ACOT8.
- CoA + eicosanoyl-CoA + FAD + H2O + NAD+ -> acetyl-CoA + FADH2 + H+ + NADH + stearoyl-CoA in the mitochondria. Beta Oxidation of Long Chain Fatty Acid (EC 4.2.1.74), encoded by ACADM or ACADS. MetaNetX MNXR99336.
- CoA + FAD + H2O + NAD+ + stearoyl-CoA -> acetyl-CoA + FADH2 + H+ + NADH + palmitoyl-CoA in the mitochondria. Beta Oxidation of Long Chain Fatty Acid (EC 1.3.99.3), encoded by ACADM or ACADS. PMID 2565344, 3035565. MetaNetX MNXR99313.
- 7 CoA + 7 FAD + 7 H2O + 7 NAD+ + palmitoyl-CoA -> 8 acetyl-CoA + 7 FADH2 + 7 H+ + 7 NADH in the mitochondria. Beta Oxidation of Long Chain Fatty Acid (EC 1.3.99.3), encoded by ACADM or ACADS. PMID 2565344, 3035565. MetaNetX MNXR99294.
- 4 CoA + 4 FAD + 4 H2O + 4 NAD+ + palmitoyl-CoA -> 4 acetyl-CoA + 4 FADH2 + 4 H+ + 4 NADH + octanoyl-CoA in the mitochondria. Beta Oxidation of Long Chain Fatty Acid (EC 4.2.1.74), encoded by ACADM or ACADS. MetaNetX MNXR99297.
- CoA + FAD + H2O + NAD+ + palmitoyl-CoA -> acetyl-CoA + FADH2 + H+ + myristoyl-CoA + NADH in the mitochondria. Fatty Acid Beta Oxidation (C16->C14), Mitochondrial, encoded by ACADVL and HADHA and HADHB. PMID 20195903, 20490924, 17143551. MetaNetX MNXR99295.
- 6 CoA + 6 FAD + 6 H2O + myristoyl-CoA + 6 NAD+ -> 7 acetyl-CoA + 6 FADH2 + 6 H+ + 6 NADH in the mitochondria. Beta Oxidation of Long Chain Fatty Acid (EC 1.3.99.3), encoded by ACADM or ACADS. PMID 2565344. MetaNetX MNXR99281.
- myristoyl-CoA + NADP+ <-> (2E)-tetradecenoyl-CoA + H+ + NADPH in the mitochondria. Trans-Tetradec-2-Enoyl Coenzyme A Reductase (EC 1.3.1.38), encoded by MECR. PMID 12654921. MetaNetX MNXR105364.
- CoA + FAD + H2O + myristoyl-CoA + NAD+ -> acetyl-CoA + FADH2 + H+ + lauroyl-CoA + NADH in the mitochondria. Fatty Acid Beta Oxidation (C14->C12), Mitochondrial, encoded by ACADVL and HADHA and HADHB. PMID 20195903, 20490924, 17143551. MetaNetX MNXR99282.
- lauroyl-CoA + NADP+ <-> (2E)-dodecenoyl-CoA + H+ + NADPH in the mitochondria. Trans-Dodec-2-Enoyl Coenzyme A Reductase (EC 1.3.1.38), encoded by MECR. PMID 12654921. MetaNetX MNXR95373.
- CoA + FAD + H2O + lauroyl-CoA + NAD+ -> acetyl-CoA + decanoyl-CoA + FADH2 + H+ + NADH in the mitochondria. Fatty Acid Beta Oxidation (C12->C10), Mitochondrial, encoded by ACADM and ECHS1 and HADH and ACAA2. PMID 20195903, 20490924, 17143551. MetaNetX MNXR99273.
- decanoyl-CoA + NADP+ <-> (2E)-decenoyl-CoA + H+ + NADPH in the mitochondria. Trans-Dec-2-Enoyl Coenzyme A Reductase (EC 1.3.1.38), encoded by MECR. PMID 12654921. Rhea 44963, 44960; MetaNetX MNXR95372.
- FAD + H2O + lauroyl-CoA -> (S)-3-hydroxydodecanoyl-CoA + FADH2 in the mitochondria. Fatty Acid Beta Oxidation (C12->Ohc12), Mitochondrial, encoded by ACADM and ECHS1. PMID 1730577.
- (S)-3-hydroxydodecanoyl-CoA [mitochondria] <-> (S)-3-hydroxydodecanoyl-CoA [cytosol]. Transport of (S)-3-Hydroxydodecanoyl Coenzyme A from Mitochondria into the Cytosol, encoded by DBI. PMID 20511713, 11859412, 16908521, 8001684. MetaNetX MNXR100585.
- FAD + H2O + myristoyl-CoA -> (S)-3-hydroxytetradecanoyl-CoA + FADH2 in the mitochondria. Fatty Acid Beta Oxidation (C14->C14Oh), Mitochondrial, encoded by ACADVL and HADHA. PMID 11427448.
- (S)-3-hydroxytetradecanoyl-CoA [mitochondria] <-> (S)-3-hydroxytetradecanoyl-CoA [cytosol]. Transport of (S)-3-Hydroxytetradecanoyl Coenzyme A from Mitochondria into the Cytosol, encoded by DBI. PMID 20511713, 11859412, 16908521, 8001684. MetaNetX MNXR100743.
- FAD + H2O + palmitoyl-CoA -> FADH2 + 3-Hydroxyhexadecanoyl Coenzyme A in the mitochondria. Fatty Acid Beta Oxidation (C16->C16Oh), Mitochondrial, encoded by ACADVL and HADHA. PMID 9510849, 10657369.
- 3-Hydroxyhexadecanoyl Coenzyme A [mitochondria] <-> 3-Hydroxyhexadecanoyl Coenzyme A [cytosol]. Transport of 3-Hydroxyhexadecanoylcoa from Mitochondria into the Cytosol, encoded by DBI. PMID 20511713, 11859412, 16908521, 8001684. MetaNetX MNXR100586.
- FAD + H2O + stearoyl-CoA -> FADH2 + (S)-3-Hydroxyoctadecanoyl Coenzyme A in the mitochondria. Fatty Acid Beta Oxidation (C18->C18Oh), Mitochondrial, encoded by ACADVL and HADHA. PMID 11751554.
- (S)-3-Hydroxyoctadecanoyl Coenzyme A [mitochondria] <-> (S)-3-Hydroxyoctadecanoyl Coenzyme A [cytosol]. Transport of (S)-3-Hydroxyoctadecanoyl Coenzyme A from Mitochondria into the Cytosol, encoded by DBI. PMID 20511713, 11859412, 16908521, 8001684.
- CoA + dihomo-gamma-linolenoyl-CoA + FAD + H2O + NAD+ -> acetyl-CoA + FADH2 + gamma-linolenoyl-CoA + H+ + NADH in the mitochondria. Beta Oxidation of Fatty Acid (EC 4.2.1.74), encoded by ACADM or ACADS. MetaNetX MNXR99339.
- 5 CoA + gamma-linolenoyl-CoA + 5 H2O + 5 NAD+ + 2 O2 -> 5 acetyl-CoA + 5 H+ + 2 H2O2 + 5 NADH + octanoyl-CoA in the mitochondria. Beta Oxidation of Fatty Acid (EC 4.2.1.74), encoded by ACADM or ACADS. MetaNetX MNXR99326.
- (8Z,11Z,14Z,17Z)-eicosatetraenoyl-CoA + CoA + FAD + H2O + NAD+ -> (6Z,9Z,12Z,15Z)-octadecatetraenoyl-CoA + acetyl-CoA + FADH2 + H+ + NADH in the mitochondria. Beta Oxidation Fatty Acid (EC 4.2.1.74), encoded by ACADM or ACADS. MetaNetX MNXR99341.
- (6Z,9Z,12Z,15Z)-octadecatetraenoyl-CoA + 5 CoA + FAD + 5 H2O + 5 NAD+ -> 5 acetyl-CoA + FADH2 + 5 H+ + 5 NADH + octanoyl-CoA in the mitochondria. Beta Oxidation of Fatty Acid (EC 4.2.1.74), encoded by ACADM or ACADS. MetaNetX MNXR99330.
- (6Z,9Z,12Z,15Z)-octadecatetraenoyl-CoA + CoA + FAD + H2O + NAD+ -> acetyl-CoA + FADH2 + H+ + NADH + 4,7,10,13-Hexadecatetraenoyl Coenzyme A in the mitochondria. Fatty Acid Beta Oxidation (C18:4->C16:4), Mitochondrial, encoded by ACADVL and HADHA and HADHB. PMID 20195903, 20490924, 17143551.

Subsystem: Fatty acid oxidation